A KEGG organism pathway
Organism: Francisella philomiragia subsp. philomiragia ATCC 25015 O#319L (Prokaryotes > Bacteria > other Gammaproteobacteria > Francisella)
The steps and any description are KEGG's general ones. This genome's genes are matched to them by orthology.

## Reaction sequence 1
(1) Pyruvate + Thiamin diphosphate => 2-(alpha-Hydroxyethyl)thiamine diphosphate. Pyruvate + Thiamin diphosphate <=> 2-(alpha-Hydroxyethyl)thiamine diphosphate + CO2 (R00014, EC 1.2.4.1). Catalysed by pyruvate dehydrogenase E1 component: aceE (BZ13_821).
(2) 2-(alpha-Hydroxyethyl)thiamine diphosphate + Enzyme N6-(lipoyl)lysine <=> [Dihydrolipoyllysine-residue acetyltransferase] S-acetyldihydrolipoyllysine + Thiamin diphosphate (R03270, EC 1.2.4.1). Catalysed by pyruvate dehydrogenase E1 component: aceE.
(3) [Dihydrolipoyllysine-residue acetyltransferase] S-acetyldihydrolipoyllysine <=> Acetyl-CoA + Enzyme N6-(dihydrolipoyl)lysine. Acetyl-CoA + Enzyme N6-(dihydrolipoyl)lysine <=> CoA + [Dihydrolipoyllysine-residue acetyltransferase] S-acetyldihydrolipoyllysine (R02569, EC 2.3.1.12). Catalysed by pyruvate dehydrogenase E2 component (dihydrolipoyllysine-residue acetyltransferase): aceF (BZ13_820).
Alternative to steps 1-3: Pyruvate => Acetyl-CoA. Pyruvate + CoA + NAD+ <=> Acetyl-CoA + CO2 + NADH + H+ (R00209, EC 1.2.1.104). Catalysed by pyruvate dehydrogenase E1 component: aceE; dihydrolipoyl dehydrogenase: lpdA (BZ13_819); pyruvate dehydrogenase E2 component (dihydrolipoyllysine-residue acetyltransferase): aceF.
(4) Enzyme N6-(dihydrolipoyl)lysine <=> Enzyme N6-(lipoyl)lysine. Enzyme N6-(dihydrolipoyl)lysine + NAD+ <=> Enzyme N6-(lipoyl)lysine + NADH + H+ (R07618, EC 1.8.1.4). Catalysed by dihydrolipoyl dehydrogenase: lpdA.

## Reaction sequence 2 (genes listed for only part of it)
(1) alpha-D-Glucose => alpha-D-Glucose 6-phosphate. ATP + alpha-D-Glucose <=> ADP + alpha-D-Glucose 6-phosphate (R01786, EC 2.7.1.2). Catalysed by glucokinase: glk (BZ13_1673); glucokinase: BZ13_184, BZ13_1851, BZ13_1852.
(2) alpha-D-Glucose 6-phosphate <=> D-Fructose 6-phosphate (R13199, EC 5.3.1.9). Catalysed by glucose-6-phosphate isomerase: pgi (BZ13_1917).
(3) D-Fructose 6-phosphate => D-Fructose 1,6-bisphosphate. Reaction R00756 or R05805. No gene is listed for this step.
(4) D-Fructose 1,6-bisphosphate <=> Glycerone phosphate + D-Glyceraldehyde 3-phosphate (R01068, EC 4.1.2.13). Catalysed by fructose-bisphosphate aldolase, class II: fba (BZ13_637).
(5) Glycerone phosphate <=> D-Glyceraldehyde 3-phosphate. D-Glyceraldehyde 3-phosphate <=> Glycerone phosphate (R01015, EC 5.3.1.1). Catalysed by triosephosphate isomerase (TIM): tpiA (BZ13_1052).
(6) D-Glyceraldehyde 3-phosphate <=> 3-Phospho-D-glyceroyl phosphate. Reaction R01061 or R01063. No gene is listed for this step.
(7) 3-Phospho-D-glyceroyl phosphate <=> 3-Phospho-D-glycerate. ATP + 3-Phospho-D-glycerate <=> ADP + 3-Phospho-D-glyceroyl phosphate (R01512, EC 2.7.2.3). Catalysed by phosphoglycerate kinase: BZ13_639.
(8) 3-Phospho-D-glycerate <=> 2-Phospho-D-glycerate. 2-Phospho-D-glycerate <=> 3-Phospho-D-glycerate (R01518, EC 5.4.2.12). Catalysed by 2,3-bisphosphoglycerate-independent phosphoglycerate mutase: gpmI (BZ13_1901).
(9) 2-Phospho-D-glycerate <=> Phosphoenolpyruvate. 2-Phospho-D-glycerate <=> Phosphoenolpyruvate + H2O (R00658, EC 4.2.1.11). Catalysed by enolase 1/2/3: eno (BZ13_111), eno (BZ13_1855).
(10) Phosphoenolpyruvate => Pyruvate. ATP + Pyruvate <=> ADP + Phosphoenolpyruvate (R00200, EC 2.7.1.40). Catalysed by pyruvate kinase: pyk (BZ13_638).

## Reaction sequence 3 (genes listed for only part of it)
(1) Oxaloacetate => Phosphoenolpyruvate. ATP + Oxaloacetate <=> ADP + Phosphoenolpyruvate + CO2 (R00341, EC 4.1.1.49). Catalysed by phosphoenolpyruvate carboxykinase (ATP): BZ13_1773.
(2) Phosphoenolpyruvate <=> 2-Phospho-D-glycerate. Reaction R00658 (eno), as in step 9 of reaction sequence 2.
(3) 2-Phospho-D-glycerate <=> 3-Phospho-D-glycerate. Reaction R01518 (gpmI), as in step 8 of reaction sequence 2.
(4) 3-Phospho-D-glycerate <=> 3-Phospho-D-glyceroyl phosphate. Reaction R01512 (BZ13_639), as in step 7 of reaction sequence 2.
(5) 3-Phospho-D-glyceroyl phosphate <=> D-Glyceraldehyde 3-phosphate. Reaction R01061 or R01063. No gene is listed for this step.
(6) D-Glyceraldehyde 3-phosphate <=> Glycerone phosphate. Reaction R01015 (tpiA), as in step 5 of reaction sequence 2.
(7) Glycerone phosphate + D-Glyceraldehyde 3-phosphate <=> D-Fructose 1,6-bisphosphate. Reaction R01068 (fba), as in step 4 of reaction sequence 2.
(8) D-Fructose 1,6-bisphosphate => D-Fructose 6-phosphate. D-Fructose 1,6-bisphosphate + H2O <=> D-Fructose 6-phosphate + Orthophosphate (R00762, EC 3.1.3.11). Catalysed by fructose-1,6-bisphosphatase II: glpX (BZ13_1503).

## Further reactions
alpha-D-Glucose <=> beta-D-Glucose (R01602, EC 5.1.3.3). Catalysed by aldose 1-epimerase: BZ13_110.
beta-D-Glucose => beta-D-Glucose 6-phosphate. ATP + beta-D-Glucose <=> ADP + beta-D-Glucose 6-phosphate (R01600, EC 2.7.1.2). Catalysed by glucokinase: glk; glucokinase: BZ13_184, BZ13_1851, BZ13_1852.
alpha-D-Glucose 6-phosphate <=> beta-D-Glucose 6-phosphate (R02739, EC 5.3.1.9). Catalysed by glucose-6-phosphate isomerase: pgi.
alpha-D-Glucose 6-phosphate <=> beta-D-Fructose 6-phosphate (R02740, EC 5.3.1.9). Catalysed by glucose-6-phosphate isomerase: pgi.
Pyruvate <=> Phosphoenolpyruvate. ATP + Pyruvate + Orthophosphate <=> AMP + Phosphoenolpyruvate + Diphosphate (R00206, EC 2.7.9.1). Catalysed by pyruvate, orthophosphate dikinase: ppdK (BZ13_1264).
Ethanol <=> Acetaldehyde. Ethanol + NAD+ <=> Acetaldehyde + NADH + H+ (R00754, EC 1.1.1.1). Catalysed by S-(hydroxymethyl)glutathione dehydrogenase / alcohol dehydrogenase: BZ13_1627.
D-Glucose 1-phosphate <=> alpha-D-Glucose 6-phosphate (R00959, EC 5.4.2.2). Catalysed by phosphoglucomutase: BZ13_1746.

Name of this pathway: Glycolysis / Gluconeogenesis - Francisella philomiragia subsp. philomiragia ATCC 25015 O#319L
KEGG pathway fpt00010
Class: Metabolism > Carbohydrate metabolism

Glycolysis is the process of converting glucose into pyruvate and generating small amounts of ATP (energy) and NADH (reducing power). It is a central pathway that produces important precursor metabolites: six-carbon compounds of glucose-6P and fructose-6P and three-carbon compounds of glycerone-P, glyceraldehyde-3P, glycerate-3P, phosphoenolpyruvate, and pyruvate. Acetyl-CoA, another important precursor metabolite, is produced by oxidative decarboxylation of pyruvate. When the enzyme genes of this pathway are examined in completely sequenced genomes, the reaction steps of three-carbon compounds from glycerone-P to pyruvate form a conserved core module, which is found in almost all organisms and which sometimes contains operon structures in bacterial genomes. Gluconeogenesis is a synthesis pathway of glucose from noncarbohydrate precursors. It is essentially a reversal of glycolysis with minor variations of alternative paths.

## Modules complete in this genome
Pyruvate oxidation, pyruvate => acetyl-CoA (M00307)
